Glycerophospholipid metabolism - Legionella pneumophila Lens (serogroup 1)
KEGG pathway lpf00564
Organism: Legionella pneumophila Lens (serogroup 1) (Prokaryotes > Bacteria > other Gammaproteobacteria > Legionella)
Derived from the reference map by orthology, which does not show that the pathway is active here.
Class: Metabolism > Lipid metabolism

## Phosphatidylcholine (PC) biosynthesis, PE => PC (module M00091, complete in this genome)
Step 1: Phosphatidylethanolamine => Phosphatidyl-N-methylethanolamine. S-Adenosyl-L-methionine + Phosphatidylethanolamine <=> S-Adenosyl-L-homocysteine + Phosphatidyl-N-methylethanolamine (R02056, EC 2.1.1.17). Catalysed by phosphatidylethanolamine/phosphatidyl-N-methylethanolamine N-methyltransferase: lpl2086.
Step 2: Phosphatidyl-N-methylethanolamine => Phosphatidyl-N-dimethylethanolamine. S-Adenosyl-L-methionine + Phosphatidyl-N-methylethanolamine <=> S-Adenosyl-L-homocysteine + Phosphatidyl-N-dimethylethanolamine (R03424, EC 2.1.1.71). Catalysed by phosphatidylethanolamine/phosphatidyl-N-methylethanolamine N-methyltransferase: lpl2086.
Step 3: Phosphatidyl-N-dimethylethanolamine => Phosphatidylcholine. S-Adenosyl-L-methionine + Phosphatidyl-N-dimethylethanolamine <=> S-Adenosyl-L-homocysteine + Phosphatidylcholine (R01320, EC 2.1.1.71). Catalysed by phosphatidylethanolamine/phosphatidyl-N-methylethanolamine N-methyltransferase: lpl2086.

## Phosphatidylethanolamine (PE) biosynthesis, PA => PS => PE (module M00093, complete in this genome)
Step 1: Phosphatidate => CDP-diacylglycerol. CTP + Phosphatidate <=> Diphosphate + CDP-diacylglycerol (R01799, EC 2.7.7.41). Catalysed by phosphatidate cytidylyltransferase: cdsA (lpl0543).
Step 2: CDP-diacylglycerol => Phosphatidylserine. CDP-diacylglycerol + L-Serine <=> CMP + Phosphatidylserine (R01800, EC 2.7.8.8). Catalysed by CDP-diacylglycerol---serine O-phosphatidyltransferase: pssA (lpl0515).
Step 3: Phosphatidylserine => Phosphatidylethanolamine. Phosphatidylserine <=> Phosphatidylethanolamine + CO2 (R02055, EC 4.1.1.65). Catalysed by phosphatidylserine decarboxylase: psd (lpl2903).

## Further reactions
- sn-Glycero-3-phosphocholine => sn-Glycerol 3-phosphate + Choline. sn-Glycero-3-phosphocholine + H2O <=> Choline + sn-Glycerol 3-phosphate (R01030, EC 3.1.4.46). Catalysed by glycerophosphoryl diester phosphodiesterase: lpl2200, lpl2900.
- sn-Glycerol 3-phosphate <=> Glycerone phosphate. sn-Glycerol 3-phosphate + NAD+ <=> Glycerone phosphate + NADH + H+ (R00842, EC 1.1.1.94). Catalysed by glycerol-3-phosphate dehydrogenase (NAD(P)+): gpsA (lpl2228).
- 1-Acyl-sn-glycerol 3-phosphate => Phosphatidate. Phosphatidate + CoA <=> 1-Acyl-sn-glycerol 3-phosphate + Acyl-CoA (R02241, EC 2.3.1.51). Catalysed by 1-acyl-sn-glycerol-3-phosphate acyltransferase: lpl0594.
- sn-Glycerol 3-phosphate <=> Glycerone phosphate. sn-Glycerol 3-phosphate + NADP+ <=> Glycerone phosphate + NADPH + H+ (R00844, EC 1.1.1.94). Catalysed by glycerol-3-phosphate dehydrogenase (NAD(P)+): gpsA.
- sn-Glycerol 3-phosphate <=> Glycerone phosphate. sn-Glycerol 3-phosphate + FAD <=> Glycerone phosphate + FADH2 (R00848, EC 1.1.5.3). Catalysed by glycerol-3-phosphate dehydrogenase: glpD (lpl1364).
- sn-Glycerol 3-phosphate => 1-Acyl-sn-glycerol 3-phosphate. Acyl phosphate + sn-Glycerol 3-phosphate <=> 1-Acyl-sn-glycerol 3-phosphate + Orthophosphate (R12241, EC 2.3.1.275). Catalysed by acyl phosphate:glycerol-3-phosphate acyltransferase: lpl2278.
- sn-Glycero-3-phosphoethanolamine => Ethanolamine + sn-Glycerol 3-phosphate. sn-Glycero-3-phosphoethanolamine + H2O <=> Ethanolamine + sn-Glycerol 3-phosphate (R01470, EC 3.1.4.46). Catalysed by glycerophosphoryl diester phosphodiesterase: lpl2200, lpl2900.
- 2-Acyl-sn-glycero-3-phosphoethanolamine => Phosphatidylethanolamine. Acyl-[acyl-carrier protein] + 2-Acyl-sn-glycero-3-phosphoethanolamine <=> Acyl-carrier protein + Phosphatidylethanolamine (R04864, EC 2.3.1.40). Catalysed by acyl-[acyl-carrier-protein]-phospholipid O-acyltransferase / long-chain-fatty-acid--[acyl-carrier-protein] ligase: lpl0631.
- CDP-diacylglycerol => Phosphatidylglycerophosphate. CDP-diacylglycerol + sn-Glycerol 3-phosphate <=> CMP + Phosphatidylglycerophosphate (R01801, EC 2.7.8.5). Catalysed by CDP-diacylglycerol---glycerol-3-phosphate 3-phosphatidyltransferase: pgsA (lpl2212).
- Phosphatidylglycerophosphate => Phosphatidylglycerol. Phosphatidylglycerophosphate + H2O <=> Phosphatidylglycerol + Orthophosphate (R02029, EC 3.1.3.27). Catalysed by phosphatidylglycerophosphatase A: pgpA (lpl0766).
- CDP-diacylglycerol + Phosphatidylglycerol => Cardiolipin. Phosphatidylglycerol + CDP-diacylglycerol <=> Cardiolipin + CMP (R02030, EC 2.7.8.41). Catalysed by cardiolipin synthase (CMP-forming): lpl2716.
- Phosphatidylglycerol => Cardiolipin. 2 Phosphatidylglycerol <=> Cardiolipin + Glycerol (R07390, EC 2.7.8.-). Catalysed by cardiolipin synthase A/B: lpl1850.
- CDP-diacylglycerol => Phosphatidylcholine. CDP-diacylglycerol + Choline <=> CMP + Phosphatidylcholine (R05794, EC 2.7.8.24). Catalysed by phosphatidylcholine synthase: lidK (lpl1441).

## Modules complete in this genome
- Phosphatidylcholine (PC) biosynthesis, PE => PC (M00091)
- Phosphatidylethanolamine (PE) biosynthesis, PA => PS => PE (M00093)
